Path2Models BMID000000140357: genome-scale metabolic model of Selenomonas ruminantium subsp. lactilytica (strain NBRC 103574 / TAM6421)
Generated automatically from KEGG and MetaCyc with the SuBliMinaL Toolbox for the Path2Models project (PMID 24180668). The file also holds 845 placeholder transport steps without genes, one for each metabolite, which are not listed.

The model has 828 reactions, 1632 metabolites and 557 genes. Metabolites by compartment: intracellular 800, extracellular 799, biomass 33.
The model assigns no subsystems; reactions are grouped by the KEGG pathway of their KEGG reaction, so a group may be only a fragment of its pathway. Arrows are two-way because the pipeline did not curate directions.

Subsystems (reactions, genes):
- Purine metabolism: 79, 53
- Pyrimidine metabolism: 66, 46
- Amino sugar and nucleotide sugar metabolism: 43, 49
- Fatty acid biosynthesis: 42, 7
- Porphyrin and chlorophyll metabolism: 42, 34
- Glycolysis / Gluconeogenesis: 35, 34
- Arginine and proline metabolism: 32, 26
- Cysteine and methionine metabolism: 32, 24
- Phenylalanine, tyrosine and tryptophan biosynthesis: 31, 24
- Galactose metabolism: 27, 24
- Alanine, aspartate and glutamate metabolism: 27, 25
- Pyruvate metabolism: 25, 30
- Valine, leucine and isoleucine biosynthesis: 24, 13
- Methane metabolism: 23, 23
- Starch and sucrose metabolism: 23, 27
- Aminoacyl-tRNA biosynthesis: 23, 25
- Pentose phosphate pathway: 20, 21
- Fructose and mannose metabolism: 19, 25
- Carbon fixation pathways in prokaryotes: 19, 34
- Pantothenate and CoA biosynthesis: 19, 17
- Carbon fixation in photosynthetic organisms: 18, 19
- Glycine, serine and threonine metabolism: 18, 20
- Reactions with no subsystem: 18, 30
- Nicotinate and nicotinamide metabolism: 18, 12
- Citrate cycle (TCA cycle): 17, 23
- One carbon pool by folate: 17, 12
- Nitrogen metabolism: 16, 17
- Lipopolysaccharide biosynthesis: 16, 16
- Terpenoid backbone biosynthesis: 15, 13
- Folate biosynthesis: 15, 10
- Lysine biosynthesis: 14, 13
- Peptidoglycan biosynthesis: 14, 10
- Glyoxylate and dicarboxylate metabolism: 13, 14
- Pentose and glucuronate interconversions: 11, 19
- Biotin metabolism: 11, 8
- Propanoate metabolism: 10, 14
- Glycerophospholipid metabolism: 10, 13
- Histidine metabolism: 10, 13
- Glutathione metabolism: 9, 7
- Sulfur metabolism: 9, 8
- Valine, leucine and isoleucine degradation: 9, 11
- Selenocompound metabolism: 9, 10
- Thiamine metabolism: 9, 8
- Riboflavin metabolism: 9, 5
- Vitamin B6 metabolism: 9, 7
- Cyanoamino acid metabolism: 8, 3
- Butanoate metabolism: 8, 16
- Glycerolipid metabolism: 8, 10
- Ubiquinone and other terpenoid-quinone biosynthesis: 7, 8
- Biosynthesis of unsaturated fatty acids: 6, 5
- D-Glutamine and D-glutamate metabolism: 6, 9
- C5-Branched dibasic acid metabolism: 6, 12
- Streptomycin biosynthesis: 6, 10
- beta-Alanine metabolism: 5, 4
- Phenylalanine metabolism: 5, 7
- Polyketide sugar unit biosynthesis: 4, 8
- Glucosinolate biosynthesis: 3, 2
- Tyrosine metabolism: 3, 4
- Ascorbate and aldarate metabolism: 2, 6
- Steroid biosynthesis: 2, 1
- Taurine and hypotaurine metabolism: 2, 6
- Novobiocin biosynthesis: 2, 5
- Isoquinoline alkaloid biosynthesis: 2, 4
- Tropane, piperidine and pyridine alkaloid biosynthesis: 2, 4
- D-Alanine metabolism: 2, 2
- Arachidonic acid metabolism: 2, 2
- Glycosaminoglycan degradation: 2, 1
- Inositol phosphate metabolism: 1, 1
- Benzoxazinoid biosynthesis: 1, 1
- Butirosin and neomycin biosynthesis: 1, 1
- Biosynthesis of vancomycin group antibiotics: 1, 3
- Tetracycline biosynthesis: 1, 1
- Aflatoxin biosynthesis: 1, 1
- Nitrotoluene degradation: 1, 3
- Fatty acid elongation: 1, 1
- Fatty acid degradation: 1, 1
- Zeatin biosynthesis: 1, 1
- N-Glycan biosynthesis: 1, 1
- Phosphonate and phosphinate metabolism: 1, 1
- Phenylpropanoid biosynthesis: 1, 1
- Biosynthesis of ansamycins: 1, 1
- Chloroalkane and chloroalkene degradation: 1, 3
- Aminobenzoate degradation: 1, 1

Biomass reaction BIOMASS_REACTION: glycine + L-tyrosine zwitterion + L-aspartate(1-) + L-lysinium(1+) + L-threonine zwitterion + L-isoleucine zwitterion + L-leucine zwitterion + L-valine zwitterion + L-argininium(1+) + L-asparagine zwitterion + glutamate(1-) + L-glutamine zwitterion + L-proline + L-histidine zwitterion + L-alanine zwitterion + L-serine + L-cysteine zwitterion + L-methionine zwitterion + L-phenylalanine + L-tryptophan zwitterion + AMP + GMP(3-) + CMP + UMP(2-) + dAMP + dGMP(2-) + dCMP(2-) + dTMP + glycogen + ATP => ADP + phosphate + biomass